One subsystem of Path2Models BMID000000141022, a genome-scale metabolic model of Oenococcus oeni (strain ATCC BAA-331 / PSU-1): 2 reactions and 3 genes.
The model assigns no subsystems; reactions are grouped by the KEGG pathway of their KEGG reaction, so a group may be only a fragment of its pathway. Arrows are two-way because the pipeline did not curate directions.

1. acetaldehyde:NAD+ oxidoreductase (CoA-acetylating), EC 1.2.1.10
   H(+) + NADH(2-) + acetyl-CoA(4-) <-> CoA + acetaldehyde + NAD(+)  (intracellular)
   Genes: OEOE_1248 or MetaCyc_GHNL_1248_MONOMER

2. 2-Hydroxy-5-methyl-cis,cis-muconate 2-Oxo-5-methyl-cis-muconate isomerase, EC 5.3.2.-
   2-Hydroxy-5-methyl-cis,cis-muconate <-> 5-methyl-2-oxo-3-hexene-1,6-dioate  (intracellular)
   Genes: OEOE_0804

Subsystem: Xylene degradation